bin17.mdl (vicru93/Community-scale-metabolic-modelling-in-AD): Ubiquinone and other terpenoid-quinone biosynthesis
Organism: an organism or community that the file does not name
12 reactions and 8 genes.
The model file names no subsystems; reactions are grouped by the subsystem or pathway that their identifiers have in BiGG, VMH, KEGG or MetaCyc, so a group may be only a fragment of its pathway.

1. rxn03397_c0, EC 2.1.1.201
   S-Adenosyl-L-methionine + 2-Octaprenyl-6-methoxy-1,4-benzoquinone -> S-Adenosyl-homocysteine + H+ + 2-Octaprenyl-3-methyl-6-methoxy-1,4-benzoquinone  (cytosol)
   Genes: bin17.fa_assembly.RAST.CDS.2203

2. L-Tyrosine:2-oxoglutarate aminotransferase (rxn00527_c0), EC 2.6.1.57, 2.6.1.5, 2.6.1.1, 2.6.1.9
   2-Oxoglutarate + L-Tyrosine <-> L-Glutamate + p-hydroxyphenylpyruvate  (cytosol)
   Genes: (bin17.fa_assembly.RAST.CDS.895_mRNA and bin17.fa_assembly.RAST.CDS.1412 and bin17.fa_assembly.RAST.CDS.951 and bin17.fa_assembly.RAST.CDS.370_mRNA and bin17.fa_assembly.RAST.CDS.1987 and bin17.fa_assembly.RAST.CDS.370 and bin17.fa_assembly.RAST.CDS.895) or (bin17.fa_assembly.RAST.CDS.1412 and bin17.fa_assembly.RAST.CDS.951)

3. rxn04674 (rxn04674_c0), EC 2.1.1.163
   S-Adenosyl-L-methionine + Demethylphylloquinone -> S-Adenosyl-homocysteine + H+ + Vitamin K1  (cytosol)
   Genes: bin17.fa_assembly.RAST.CDS.2203 or bin17.fa_assembly.RAST.CDS.2203

4. chorismate pyruvate-lyase (4-hydroxybenzoate-forming) (rxn00966_c0), EC 4.1.3.40
   Chorismate -> 4-Hydroxybenzoate + Pyruvate  (cytosol)

5. all-trans-octaprenyl-diphosphate:4-hydroxybenzoate 3-octaprenyltransferase (rxn03893_c0), EC 2.5.1.39, 2.5.1.-
   4-Hydroxybenzoate + Farnesylfarnesylgeraniol -> 3-Octaprenyl-4-hydroxybenzoate + PPi + H+  (cytosol)

6. 3-octaprenyl-4-hydroxybenzoate carboxy-lyase (rxn03393_c0), EC 4.1.1.-
   H+ + 3-Octaprenyl-4-hydroxybenzoate -> CO2 + 2-Octaprenylphenol  (cytosol)

7. Chorismate hydroxymutase (rxn01258_c0), EC 5.4.99.6, 5.4.4.2
   Chorismate -> Isochorismate  (cytosol)

8. 2-succinyl-5-enolpyruvyl-6-hydroxy-3-cyclohexene-1-carboxylate synthase (rxn11702_c0), EC 2.2.1.9
   Isochorismate + 2-Oxoglutarate + H+ -> CO2 + 2-Succinyl-5-enolpyruvyl-6-hydroxy-3-cyclohexene-1-carboxylate  (cytosol)

9. 2-succinyl-6-hydroxy-2,4-cyclohexadiene-1-carboxylate synthase (rxn11703_c0), EC 4.2.99.20
   2-Succinyl-5-enolpyruvyl-6-hydroxy-3-cyclohexene-1-carboxylate -> SHCHC + Pyruvate  (cytosol)

10. (1R,6R)-6-hydroxy-2-succinylcyclohexa-2,4-diene-1-carboxylate hydrolyase (2-succinylbenzoate-forming) (rxn02832_c0), EC 4.2.1.113
   SHCHC -> H2O + Succinylbenzoate  (cytosol)

11. O-Succinylbenzoate:CoA ligase (AMP-forming) (rxn02831_c0), EC 6.2.1.26
   Succinylbenzoate + ATP + CoA -> PPi + AMP + H+ + Succinylbenzoyl-CoA  (cytosol)

12. S-adenosyl-L-methionine:3-(all-trans-octaprenyl)benzene-1,2-diol 2-O-methyltransferase (rxn03395_c0), EC 2.1.1.222
   S-Adenosyl-L-methionine + 2-Octaprenyl-6-hydroxyphenol -> S-Adenosyl-homocysteine + H+ + 2-Octaprenyl-6-methoxyphenol  (cytosol)

Genes: bin17.fa_assembly.RAST.CDS.2203, bin17.fa_assembly.RAST.CDS.895_mRNA, bin17.fa_assembly.RAST.CDS.1412, bin17.fa_assembly.RAST.CDS.951, bin17.fa_assembly.RAST.CDS.370_mRNA, bin17.fa_assembly.RAST.CDS.1987, bin17.fa_assembly.RAST.CDS.370, bin17.fa_assembly.RAST.CDS.895